Pathway: Microbial metabolism in diverse environments - Agromyces intestinalis
KEGG pathway ail01120
Organism: Agromyces intestinalis (Prokaryotes > Bacteria > Actinomycetota > Agromyces)
Projected from a reference pathway through KEGG orthologs, so not all of it need apply to this organism.
Only part of this genome's gene assignments is listed here.
Class: Pathway map

Dissimilatory nitrate reduction, nitrate => ammonia (module M00530, complete in this genome)
Step 1: Nitrate <=> Nitrite. Nitrite + Acceptor + H2O <=> Nitrate + Reduced acceptor (R00798, EC 1.7.99.-). Catalysed by nitrate reductase / nitrite oxidoreductase, beta subunit: narH (FLP10_05135); nitrate reductase gamma subunit: narI (FLP10_05145). Alternatively: Nitrate + Hydroquinone <=> Nitrite + Quinone + H2O (R09497, EC 1.7.5.1). Catalysed by nitrate reductase / nitrite oxidoreductase, beta subunit: narH; nitrate reductase gamma subunit: narI.
Step 2: Nitrite <=> Ammonia. Ammonia + 3 NAD+ + 2 H2O <=> Nitrite + 3 NADH + 3 H+ (R00787, EC 1.7.1.15). Catalysed by nitrite reductase (NADH) large subunit: nirB (FLP10_15910); nitrite reductase (NADH) small subunit: nirD (FLP10_15915).

Formaldehyde assimilation, ribulose monophosphate pathway (module M00345, complete in this genome)
Step 1: D-Ribulose 5-phosphate + Formaldehyde <=> D-arabino-Hex-3-ulose 6-phosphate. Reaction R05338.
Step 2: D-arabino-Hex-3-ulose 6-phosphate <=> D-Fructose 6-phosphate. Reaction R05339.
Step 3: D-Fructose 6-phosphate <=> D-Fructose 1,6-bisphosphate. ATP + D-Fructose 6-phosphate <=> ADP + D-Fructose 1,6-bisphosphate (R00756, EC 2.7.1.11). Catalysed by 6-phosphofructokinase 2: FLP10_07375.
Step 4: D-Fructose 1,6-bisphosphate <=> D-Glyceraldehyde 3-phosphate. D-Fructose 1,6-bisphosphate <=> Glycerone phosphate + D-Glyceraldehyde 3-phosphate (R01068, EC 4.1.2.13). Catalysed by fructose-bisphosphate aldolase, class II: FLP10_07020.

Pentose phosphate pathway, oxidative phase, glucose-6P => ribulose-5P (module M00006, partly present)
Step 1: beta-D-Glucose 6-phosphate <=> D-Glucono-1,5-lactone 6-phosphate. Reaction R02736 or R10907.
Step 2: D-Glucono-1,5-lactone 6-phosphate <=> 6-Phospho-D-gluconate. D-Glucono-1,5-lactone 6-phosphate + H2O <=> 6-Phospho-D-gluconate (R02035, EC 3.1.1.31). Catalysed by 6-phosphogluconolactonase: pgl (FLP10_16965).
Step 3: 6-Phospho-D-gluconate <=> D-Ribulose 5-phosphate. 6-Phospho-D-gluconate + NADP+ <=> D-Ribulose 5-phosphate + CO2 + NADPH + H+ (R01528, EC 1.1.1.44). Catalysed by 6-phosphogluconate dehydrogenase: gndA (FLP10_13955). Alternatively: 6-Phospho-D-gluconate + NAD+ <=> D-Ribulose 5-phosphate + CO2 + NADH + H+ (R10221, EC 1.1.1.343). Catalysed by 6-phosphogluconate dehydrogenase: gndA.

Further reactions
- Propanoyl-CoA <=> (S)-Methylmalonyl-CoA. ATP + Propanoyl-CoA + HCO3- <=> ADP + Orthophosphate + (S)-Methylmalonyl-CoA (R01859, EC 6.4.1.3). Catalysed by propionyl-CoA carboxylase beta subunit: FLP10_03430.
- Succinate <=> Fumarate. Quinone + Succinate <=> Hydroquinone + Fumarate (R02164, EC 1.3.5.1). Catalysed by succinate dehydrogenase flavoprotein subunit: FLP10_05305; succinate dehydrogenase cytochrome b subunit: sdhC (FLP10_03555).
- Acetoacetyl-CoA <=> Acetyl-CoA. 2 Acetyl-CoA <=> CoA + Acetoacetyl-CoA (R00238, EC 2.3.1.16). Catalysed by acetyl-CoA acyltransferase: FLP10_03750.
- Succinate <=> Succinyl-CoA. ATP + Succinate + CoA <=> ADP + Orthophosphate + Succinyl-CoA (R00405, EC 6.2.1.5). Catalysed by succinyl-CoA synthetase alpha subunit: sucD (FLP10_12985); succinyl-CoA synthetase beta subunit: sucC (FLP10_12980).
- Isocitrate <=> cis-Aconitate. Isocitrate <=> cis-Aconitate + H2O (R01900, EC 4.2.1.3). Catalysed by aconitate hydratase A / 2-methylisocitrate dehydratase: acnA (FLP10_16440).
- cis-Aconitate <=> Citrate. Citrate <=> cis-Aconitate + H2O (R01325, EC 4.2.1.3). Catalysed by aconitate hydratase A / 2-methylisocitrate dehydratase: acnA.
- Oxaloacetate + Acetyl-CoA <=> Citrate. Citrate + CoA <=> Acetyl-CoA + H2O + Oxaloacetate (R00351, EC 2.3.3.1, 2.3.3.5). Catalysed by citrate synthase: FLP10_14715; 2-methylcitrate synthase: FLP10_07620.
- 2-Oxoglutarate <=> L-Glutamate. L-Glutamate + NADP+ + H2O <=> 2-Oxoglutarate + Ammonia + NADPH + H+ (R00248, EC 1.4.1.13). Catalysed by glutamate synthase (NADPH) large chain: gltB (FLP10_16860).
- D-Erythrose 4-phosphate + Glycerone phosphate <=> Sedoheptulose 1,7-bisphosphate. Sedoheptulose 1,7-bisphosphate <=> Glycerone phosphate + D-Erythrose 4-phosphate (R01829, EC 4.1.2.13). Catalysed by fructose-bisphosphate aldolase, class II: FLP10_07020.
- D-Erythrose 4-phosphate + D-Fructose 6-phosphate <=> Sedoheptulose 7-phosphate + D-Glyceraldehyde 3-phosphate. Sedoheptulose 7-phosphate + D-Glyceraldehyde 3-phosphate <=> D-Erythrose 4-phosphate + D-Fructose 6-phosphate (R08575, EC 2.2.1.2). Catalysed by transaldolase: tal (FLP10_16985).
- D-Xylulose 5-phosphate <=> D-Ribulose 5-phosphate. D-Ribulose 5-phosphate <=> D-Xylulose 5-phosphate (R01529, EC 5.1.3.1). Catalysed by ribulose-phosphate 3-epimerase: rpe (FLP10_16800).
- 5-Aminopentanoate <=> 5-Oxopentanoate. 5-Aminopentanoate + 2-Oxoglutarate <=> 5-Oxopentanoate + L-Glutamate (R02274, EC 2.6.1.48). Catalysed by 4-aminobutyrate aminotransferase / (S)-3-amino-2-methylpropionate transaminase / 5-aminovalerate transaminase: gabT (FLP10_02510), gabT (FLP10_06205).
- 5-Oxopentanoate <=> Glutarate. 5-Oxopentanoate + NAD+ + H2O <=> Glutarate + NADH + H+ (R02401, EC 1.2.1.20). Catalysed by succinate-semialdehyde dehydrogenase / glutarate-semialdehyde dehydrogenase: FLP10_06200.
- Glutaryl-CoA <=> Crotonoyl-CoA. Glutaryl-CoA + Electron-transferring flavoprotein <=> Crotonoyl-CoA + Reduced electron-transferring flavoprotein + CO2 (R02488, EC 1.3.8.6). Catalysed by glutaryl-CoA dehydrogenase: FLP10_05975.
- Glycine <=> L-Serine. 5,10-Methylenetetrahydrofolate + Glycine + H2O <=> Tetrahydrofolate + L-Serine (R00945, EC 2.1.2.1). Catalysed by glycine hydroxymethyltransferase: FLP10_13170.
- Phenylacetic acid <=> Phenylacetyl-CoA. ATP + Phenylacetic acid + CoA <=> AMP + Diphosphate + Phenylacetyl-CoA (R02539, EC 6.2.1.30). Catalysed by phenylacetate-CoA ligase: paaF (FLP10_08640).
- Phenylacetyl-CoA <=> 2-(1,2-Epoxy-1,2-dihydrophenyl)acetyl-CoA. Phenylacetyl-CoA + Oxygen + NADPH + H+ <=> 2-(1,2-Epoxy-1,2-dihydrophenyl)acetyl-CoA + H2O + NADP+ (R09838, EC 1.14.13.149). Catalysed by ring-1,2-phenylacetyl-CoA epoxidase subunit PaaA: paaA (FLP10_08630); ring-1,2-phenylacetyl-CoA epoxidase subunit PaaB: FLP10_08625; ring-1,2-phenylacetyl-CoA epoxidase subunit PaaC: paaC (FLP10_08620); ring-1,2-phenylacetyl-CoA epoxidase subunit PaaD: paaJ (FLP10_08615); ring-1,2-phenylacetyl-CoA epoxidase subunit PaaE: paaK (FLP10_08610).
- 2-Oxepin-2(3H)-ylideneacetyl-CoA <=> 3-Oxo-5,6-dehydrosuberyl-CoA semialdehyde. 2-Oxepin-2(3H)-ylideneacetyl-CoA + H2O <=> 3-Oxo-5,6-dehydrosuberyl-CoA semialdehyde (R09836, EC 3.3.2.12). Catalysed by oxepin-CoA hydrolase / 3-oxo-5,6-dehydrosuberyl-CoA semialdehyde dehydrogenase: paaZ (FLP10_08680).
- 3-Oxo-5,6-dehydrosuberyl-CoA semialdehyde <=> 3-Oxo-5,6-dehydrosuberyl-CoA. 3-Oxo-5,6-dehydrosuberyl-CoA semialdehyde + NADP+ + H2O <=> 3-Oxo-5,6-dehydrosuberyl-CoA + NADPH + H+ (R09820, EC 1.2.1.91). Catalysed by oxepin-CoA hydrolase / 3-oxo-5,6-dehydrosuberyl-CoA semialdehyde dehydrogenase: paaZ.
- 3-Oxoadipyl-CoA <=> Succinyl-CoA. Succinyl-CoA + Acetyl-CoA <=> CoA + 3-Oxoadipyl-CoA (R00829, EC 2.3.1.16). Catalysed by acetyl-CoA acyltransferase: FLP10_03750.
- Acetate <=> Acetyl-CoA. ATP + Acetate + CoA <=> AMP + Diphosphate + Acetyl-CoA (R00235, EC 6.2.1.1). Catalysed by acetyl-CoA synthetase: acs (FLP10_03880), acs (FLP10_09880).
- (2S)-Lactyl-2-diphospho-5'-guanosine + 7,8-Didemethyl-8-hydroxy-5-deazariboflavin <=> Coenzyme F420-0. 7,8-Didemethyl-8-hydroxy-5-deazariboflavin + (2S)-Lactyl-2-diphospho-5'-guanosine <=> Coenzyme F420-0 + GMP (R09398, EC 2.7.8.28). Catalysed by LPPG:FO 2-phospho-L-lactate transferase: FLP10_10000.
- L-Aspartate <=> 4-Phospho-L-aspartate. ATP + L-Aspartate <=> ADP + 4-Phospho-L-aspartate (R00480, EC 2.7.2.4). Catalysed by aspartate kinase: FLP10_04080.
- L-Aspartate 4-semialdehyde <=> L-2,4-Diaminobutanoate. L-Glutamate + L-Aspartate 4-semialdehyde <=> 2-Oxoglutarate + L-2,4-Diaminobutanoate (R06977, EC 2.6.1.76). Catalysed by diaminobutyrate-2-oxoglutarate transaminase: ectB (FLP10_04925).
- 2-Hydroxy-5-carboxymethylmuconate semialdehyde <=> 5-Carboxymethyl-2-hydroxymuconate. 2-Hydroxy-5-carboxymethylmuconate semialdehyde + NAD+ + H2O <=> 5-Carboxymethyl-2-hydroxymuconate + NADH + H+ (R04418, EC 1.2.1.60). Catalysed by 5-carboxymethyl-2-hydroxymuconic-semialdehyde dehydrogenase: hpaE (FLP10_03795).
- D-Galacturonate <=> D-Tagaturonate (R01983, EC 5.3.1.12). Catalysed by glucuronate isomerase: uxaC (FLP10_08570), uxaC (FLP10_14080).
- (Z)-But-2-ene-1,2,3-tricarboxylate <=> (2S,3R)-3-Hydroxybutane-1,2,3-tricarboxylate. (2S,3R)-3-Hydroxybutane-1,2,3-tricarboxylate <=> (Z)-But-2-ene-1,2,3-tricarboxylate + H2O (R04425, EC 4.2.1.99). Catalysed by aconitate hydratase A / 2-methylisocitrate dehydratase: acnA.
- (S)-Malate <=> Glyoxylate. (S)-Malate + CoA <=> Acetyl-CoA + H2O + Glyoxylate (R00472, EC 2.3.3.9). Catalysed by malate synthase: aceB (FLP10_05870).
- Pyruvate <=> Phosphoenolpyruvate. ATP + Pyruvate <=> ADP + Phosphoenolpyruvate (R00200, EC 2.7.1.40). Catalysed by pyruvate kinase: FLP10_12935.
- Enolpyruvoyl-2-diphospho-5'-guanosine + 7,8-Didemethyl-8-hydroxy-5-deazariboflavin <=> Dehydro coenzyme F420-0. Enolpyruvoyl-2-diphospho-5'-guanosine + 7,8-Didemethyl-8-hydroxy-5-deazariboflavin <=> GMP + Dehydro coenzyme F420-0 (R12648, EC 2.7.8.28). Catalysed by LPPG:FO 2-phospho-L-lactate transferase: FLP10_10000.
- Pyruvate <=> Acetyl-CoA. Pyruvate + CoA + NAD+ <=> Acetyl-CoA + CO2 + NADH + H+ (R00209, EC 1.2.1.104). Catalysed by pyruvate dehydrogenase E1 component: aceE (FLP10_00475); dihydrolipoyl dehydrogenase: lpdA (FLP10_00380), lpdA (FLP10_10320); pyruvate dehydrogenase E2 component (dihydrolipoyllysine-residue acetyltransferase): sucB (FLP10_00385).
- Pyruvate + Succinate semialdehyde <=> 2,4-Dihydroxyhept-2-enedioate. Succinate semialdehyde + Pyruvate <=> 2,4-Dihydroxyhept-2-enedioate (R01647, EC 4.1.2.52). Catalysed by 4-hydroxy-2-oxoheptanedioate aldolase: FLP10_03780.
- Succinate semialdehyde <=> Succinate. Succinate semialdehyde + NAD+ + H2O <=> Succinate + NADH + H+ (R00713, EC 1.2.1.16). Catalysed by succinate-semialdehyde dehydrogenase / glutarate-semialdehyde dehydrogenase: FLP10_06200.
- Succinate semialdehyde <=> Succinate. Succinate semialdehyde + NADP+ + H2O <=> Succinate + NADPH + H+ (R00714, EC 1.2.1.16, 1.2.1.79). Catalysed by succinate-semialdehyde dehydrogenase / glutarate-semialdehyde dehydrogenase: FLP10_06200.
- Oxaloacetate <=> Phosphoenolpyruvate. GTP + Oxaloacetate <=> GDP + Phosphoenolpyruvate + CO2 (R00431, EC 4.1.1.32). Catalysed by phosphoenolpyruvate carboxykinase (GTP): FLP10_03720.
- Oxaloacetate <=> Phosphoenolpyruvate. ITP + Oxaloacetate <=> IDP + Phosphoenolpyruvate + CO2 (R00726, EC 4.1.1.32). Catalysed by phosphoenolpyruvate carboxykinase (GTP): FLP10_03720.
- L-Glutamate <=> L-Glutamine. 2 L-Glutamate + NADP+ <=> L-Glutamine + 2-Oxoglutarate + NADPH + H+ (R00114, EC 1.4.1.13). Catalysed by glutamate synthase (NADPH) large chain: gltB.
- 2-Oxoglutarate <=> Succinyl-CoA. 2-Oxoglutarate + CoA + NAD+ <=> Succinyl-CoA + CO2 + NADH + H+ (R08549, EC 1.2.1.105). Catalysed by dihydrolipoyl dehydrogenase: lpdA; multifunctional 2-oxoglutarate metabolism enzyme: FLP10_02940.
- 4-Aminobutanoate <=> Succinate semialdehyde. 4-Aminobutanoate + 2-Oxoglutarate <=> Succinate semialdehyde + L-Glutamate (R01648, EC 2.6.1.19). Catalysed by 4-aminobutyrate aminotransferase / (S)-3-amino-2-methylpropionate transaminase / 5-aminovalerate transaminase: gabT.
- 5-Aminolevulinate <=> Porphobilinogen. 2 5-Aminolevulinate <=> Porphobilinogen + 2 H2O (R00036, EC 4.2.1.24). Catalysed by porphobilinogen synthase: hemB (FLP10_07745).
- Porphobilinogen <=> Hydroxymethylbilane. 4 Porphobilinogen + H2O <=> Hydroxymethylbilane + 4 Ammonia (R00084, EC 2.5.1.61). Catalysed by hydroxymethylbilane synthase: hemC (FLP10_07755).
- Uroporphyrinogen III <=> Precorrin 2. 2 S-Adenosyl-L-methionine + Uroporphyrinogen III <=> 2 S-Adenosyl-L-homocysteine + Precorrin 2 (R03194, EC 2.1.1.107). Catalysed by uroporphyrin-III C-methyltransferase / precorrin-2 dehydrogenase / sirohydrochlorin ferrochelatase: cobA (FLP10_15905).
- Precorrin 2 <=> Sirohydrochlorin. Precorrin 2 + NAD+ <=> Sirohydrochlorin + NADH + H+ (R03947, EC 1.3.1.76). Catalysed by uroporphyrin-III C-methyltransferase / precorrin-2 dehydrogenase / sirohydrochlorin ferrochelatase: cobA.
- Isocitrate <=> Glyoxylate. Isocitrate <=> Succinate + Glyoxylate (R00479, EC 4.1.3.1). Catalysed by isocitrate/methylisocitrate lyase: aceA (FLP10_05875).
- D-Ribose 5-phosphate <=> 5-Phospho-alpha-D-ribose 1-diphosphate. ATP + D-Ribose 5-phosphate <=> AMP + 5-Phospho-alpha-D-ribose 1-diphosphate (R01049, EC 2.7.6.1). Catalysed by ribose-phosphate pyrophosphokinase: FLP10_13935.
- L-Serine <=> O-Acetyl-L-serine. L-Serine + Acetyl-CoA <=> O-Acetyl-L-serine + CoA (R00586, EC 2.3.1.30). Catalysed by serine O-acetyltransferase: cysE (FLP10_02705).
- Hydrogen sulfide + O-Acetyl-L-serine <=> Acetate + L-Cysteine. O-Acetyl-L-serine + Hydrogen sulfide <=> L-Cysteine + Acetate (R00897, EC 2.5.1.47). Catalysed by cysteine synthase: cysK (FLP10_02700).
- L-Serine <=> 5,10-Methylenetetrahydromethanopterin. L-Serine + 5,6,7,8-Tetrahydromethanopterin <=> 5,10-Methylenetetrahydromethanopterin + Glycine + H2O (R09099, EC 2.1.2.1). Catalysed by glycine hydroxymethyltransferase: FLP10_13170.
- D-Gluconic acid <=> 6-Phospho-D-gluconate. ATP + D-Gluconic acid <=> ADP + 6-Phospho-D-gluconate (R01737, EC 2.7.1.12). Catalysed by gluconokinase: FLP10_14110.
- L-Aspartate 4-semialdehyde <=> (2S,4S)-4-Hydroxy-2,3,4,5-tetrahydrodipicolinate. L-Aspartate 4-semialdehyde + Pyruvate <=> (2S,4S)-4-Hydroxy-2,3,4,5-tetrahydrodipicolinate + H2O (R10147, EC 4.3.3.7). Catalysed by 4-hydroxy-tetrahydrodipicolinate synthase: dapA (FLP10_01905).
- 2-Oxohept-3-enedioate <=> 2,4-Dihydroxyhept-2-enedioate. 2-Oxohept-3-enedioate + H2O <=> 2,4-Dihydroxyhept-2-enedioate (R04132, EC 4.2.1.-). Catalysed by 2-oxo-hept-3-ene-1,7-dioate hydratase: hpaH (FLP10_03775).
- 3-Oxopimeloyl-CoA <=> Glutaryl-CoA. 3-Oxopimeloyl-CoA + CoA <=> Glutaryl-CoA + Acetyl-CoA (R05586, EC 2.3.1.16). Catalysed by acetyl-CoA acyltransferase: FLP10_03750.
- Acrylic acid <=> Acrylamide. Acrylic acid + Ammonia <=> Acrylamide + H2O (R05551, EC 3.5.1.4). Catalysed by amidase: FLP10_03700.
- D-Glucose 1-phosphate <=> UDP-glucose. UTP + D-Glucose 1-phosphate <=> Diphosphate + UDP-glucose (R00289, EC 2.7.7.9). Catalysed by UTP--glucose-1-phosphate uridylyltransferase: galU (FLP10_13600).
- UDP-glucose <=> UDP-glucuronate. UDP-glucose + H2O + 2 NAD+ <=> UDP-glucuronate + 2 NADH + 2 H+ (R00286, EC 1.1.1.22). Catalysed by UDPglucose 6-dehydrogenase: FLP10_03165, FLP10_03910, FLP10_06895.
- O-Phospho-L-serine <=> L-Serine. O-Phospho-L-serine + H2O <=> L-Serine + Orthophosphate (R00582, EC 3.1.3.3). Catalysed by phosphoserine phosphatase: serB (FLP10_17240).
- Ethanol <=> Acetaldehyde. Ethanol + NAD+ <=> Acetaldehyde + NADH + H+ (R00754, EC 1.1.1.1). Catalysed by alcohol dehydrogenase, propanol-preferring: adhP (FLP10_10380).
- D-Fructose 1-phosphate <=> Glycerone phosphate. D-Fructose 1-phosphate <=> Glycerone phosphate + D-Glyceraldehyde (R02568, EC 4.1.2.13). Catalysed by fructose-bisphosphate aldolase, class II: FLP10_07020.
- alpha-D-Glucose <=> beta-D-Glucose (R01602, EC 5.1.3.3). Catalysed by aldose 1-epimerase: FLP10_13225.
- beta-D-Glucose <=> beta-D-Glucose 6-phosphate. ATP + beta-D-Glucose <=> ADP + beta-D-Glucose 6-phosphate (R01600, EC 2.7.1.2). Catalysed by glucokinase: FLP10_01320, FLP10_02345, FLP10_07030, FLP10_13120.
- alpha-D-Glucose <=> alpha-D-Glucose 6-phosphate. ATP + alpha-D-Glucose <=> ADP + alpha-D-Glucose 6-phosphate (R01786, EC 2.7.1.2). Catalysed by glucokinase: FLP10_01320, FLP10_02345, FLP10_07030, FLP10_13120.
- D-Glucose 1-phosphate <=> alpha-D-Glucose 6-phosphate (R00959, EC 5.4.2.2). Catalysed by phosphoglucomutase: FLP10_07215.
- 2-Deoxy-5-keto-D-gluconic acid <=> 2-Deoxy-5-keto-D-gluconic acid 6-phosphate. 2-Deoxy-5-keto-D-gluconic acid + ATP <=> 2-Deoxy-5-keto-D-gluconic acid 6-phosphate + ADP (R05661, EC 2.7.1.92). Catalysed by 5-dehydro-2-deoxygluconokinase: iolC (FLP10_08110).
- Benzoyl phosphate <=> Benzoate. Benzoyl phosphate + H2O <=> Benzoate + Orthophosphate (R01421, EC 3.6.1.7). Catalysed by acylphosphatase: FLP10_05985.
- D-Glucuronate <=> D-Fructuronate (R01482, EC 5.3.1.12). Catalysed by glucuronate isomerase: uxaC.
- O-Phospho-L-homoserine <=> L-Threonine. O-Phospho-L-homoserine + H2O <=> L-Threonine + Orthophosphate (R01466, EC 4.2.3.1). Catalysed by threonine synthase: FLP10_02725.
- L-Threonine <=> Glycine. L-Threonine <=> Glycine + Acetaldehyde (R00751, EC 4.1.2.48). Catalysed by threonine aldolase: FLP10_09780.
- L-Homoserine <=> O-Succinyl-L-homoserine. Succinyl-CoA + L-Homoserine <=> CoA + O-Succinyl-L-homoserine (R01777, EC 2.3.1.46). Catalysed by homoserine O-acetyltransferase/O-succinyltransferase: FLP10_02855.
- (S)-Lactate <=> Pyruvate. (S)-Lactate + NAD+ <=> Pyruvate + NADH + H+ (R00703, EC 1.1.1.27). Catalysed by L-lactate dehydrogenase: FLP10_12910.
- meso-2,6-Diaminoheptanedioate <=> L-Lysine. meso-2,6-Diaminoheptanedioate <=> L-Lysine + CO2 (R00451, EC 4.1.1.20). Catalysed by diaminopimelate decarboxylase: lysA (FLP10_02735).
- 7-Methyl-3-oxo-6-octenoyl-CoA <=> 5-Methylhex-4-enoyl-CoA + Acetyl-CoA. 7-Methyl-3-oxo-6-octenoyl-CoA + CoA <=> 5-Methylhex-4-enoyl-CoA + Acetyl-CoA (R08091, EC 2.3.1.16). Catalysed by acetyl-CoA acyltransferase: FLP10_03750.
- 5-Methyl-3-oxo-4-hexenoyl-CoA <=> 3-Methylcrotonyl-CoA. 5-Methyl-3-oxo-4-hexenoyl-CoA + CoA <=> 3-Methylcrotonyl-CoA + Acetyl-CoA (R08095, EC 2.3.1.16). Catalysed by acetyl-CoA acyltransferase: FLP10_03750.
- O-Phospho-L-serine <=> 3-Phosphonooxypyruvate. O-Phospho-L-serine + 2-Oxoglutarate <=> 3-Phosphonooxypyruvate + L-Glutamate (R04173, EC 2.6.1.52). Catalysed by phosphoserine aminotransferase: FLP10_13500.
- 2,3,4,5-Tetrahydrodipicolinate <=> N-Succinyl-2-L-amino-6-oxoheptanedioate. Succinyl-CoA + 2,3,4,5-Tetrahydrodipicolinate + H2O <=> CoA + N-Succinyl-2-L-amino-6-oxoheptanedioate (R04365, EC 2.3.1.117). Catalysed by 2,3,4,5-tetrahydropyridine-2,6-dicarboxylate N-succinyltransferase: dapD (FLP10_14725).
- N-Succinyl-LL-2,6-diaminoheptanedioate <=> N-Succinyl-2-L-amino-6-oxoheptanedioate. N-Succinyl-LL-2,6-diaminoheptanedioate + 2-Oxoglutarate <=> N-Succinyl-2-L-amino-6-oxoheptanedioate + L-Glutamate (R04475, EC 2.6.1.17). Catalysed by acetylornithine/N-succinyldiaminopimelate aminotransferase: FLP10_01670.
- trans-3-Chloro-2-propene-1-ol <=> trans-3-Chloroallyl aldehyde. trans-3-Chloro-2-propene-1-ol + NAD+ <=> trans-3-Chloroallyl aldehyde + NADH + H+ (R05233, EC 1.1.1.1). Catalysed by alcohol dehydrogenase, propanol-preferring: adhP.
- cis-3-Chloro-2-propene-1-ol <=> cis-3-Chloroallyl aldehyde. cis-3-Chloro-2-propene-1-ol + NAD+ <=> cis-3-Chloroallyl aldehyde + NADH + H+ (R05234, EC 1.1.1.1). Catalysed by alcohol dehydrogenase, propanol-preferring: adhP.
- Benzoylacetyl-CoA <=> Benzoyl-CoA. Benzoylacetyl-CoA + CoA <=> Benzoyl-CoA + Acetyl-CoA (R05506, EC 2.3.1.16). Catalysed by acetyl-CoA acyltransferase: FLP10_03750.
- 1-Hydroxymethylnaphthalene <=> 1-Naphthaldehyde. 1-Hydroxymethylnaphthalene + NAD+ <=> 1-Naphthaldehyde + NADH + H+ (R06917, EC 1.1.1.1). Catalysed by alcohol dehydrogenase, propanol-preferring: adhP.
- (2-Naphthyl)methanol <=> 2-Naphthaldehyde. (2-Naphthyl)methanol + NAD+ <=> 2-Naphthaldehyde + NADH + H+ (R06927, EC 1.1.1.1). Catalysed by alcohol dehydrogenase, propanol-preferring: adhP.
- 2-Phenylacetamide <=> Phenylacetic acid. 2-Phenylacetamide + H2O <=> Phenylacetic acid + Ammonia (R02540, EC 3.5.1.4). Catalysed by amidase: FLP10_03700.
- Benzamide <=> Benzoate. Benzamide + H2O <=> Benzoate + Ammonia (R05590, EC 3.5.1.4). Catalysed by amidase: FLP10_03700.
- 3,24-Dioxocholest-4-en-26-oyl-CoA <=> 3-Oxochol-4-en-24-oyl-CoA. 3,24-Dioxocholest-4-en-26-oyl-CoA + CoA <=> 3-Oxochol-4-en-24-oyl-CoA + Propanoyl-CoA (R13467, EC 2.3.1.16). Catalysed by acetyl-CoA acyltransferase: FLP10_03750.
- 3,22-Dioxochol-4-en-24-oyl-CoA <=> 3-Oxopregnene-20-carboxyl-CoA. 3,22-Dioxochol-4-en-24-oyl-CoA + CoA <=> 3-Oxopregnene-20-carboxyl-CoA + Acetyl-CoA (R13471, EC 2.3.1.16). Catalysed by acetyl-CoA acyltransferase: FLP10_03750.
- 3-[(3aS,4S,5R,7aS)-5-Hydroxy-7a-methyl-1-oxooctahydro-1H-inden-4-yl]-3-oxopropanoyl-CoA <=> (3aS,4S,5R,7aS)-5-Hydroxy-7a-methyl-1-oxooctahydro-1H-indene-4-carboxyl-CoA + Acetyl-CoA. 3-[(3aS,4S,5R,7aS)-5-Hydroxy-7a-methyl-1-oxooctahydro-1H-inden-4-yl]-3-oxopropanoyl-CoA + CoA <=> (3aS,4S,5R,7aS)-5-Hydroxy-7a-methyl-1-oxooctahydro-1H-indene-4-carboxyl-CoA + Acetyl-CoA (R13479, EC 2.3.1.16). Catalysed by acetyl-CoA acyltransferase: FLP10_03750.
- 9-Carboxy-6-methyl-3,7-dioxononanoyl-CoA <=> 7-Carboxy-4-methyl-5-oxoheptanoyl-CoA. 9-Carboxy-6-methyl-3,7-dioxononanoyl-CoA + CoA <=> 7-Carboxy-4-methyl-5-oxoheptanoyl-CoA + Acetyl-CoA (R13483, EC 2.3.1.16). Catalysed by acetyl-CoA acyltransferase: FLP10_03750.

Other genes on the map
- kduI (FLP10_06280): 4-deoxy-L-threo-5-hexosulose-uronate ketol-isomerase [K01815; EC 5.3.1.17]
- prpB (FLP10_07630): methylisocitrate lyase [K03417; EC 4.1.3.30]
- sfnG (FLP10_11830): dimethylsulfone monooxygenase [K17228; EC 1.14.14.35]

Modules complete in this genome
- Formaldehyde assimilation, ribulose monophosphate pathway (M00345)
- Pentose phosphate pathway, non-oxidative phase, fructose-6P => ribose-5P (M00007)
- Dissimilatory nitrate reduction, nitrate => ammonia (M00530)
- Methylcitrate cycle (M00982)
